A KEGG organism pathway
Organism: Streptomyces sp. VB1 (Prokaryotes > Bacteria > Actinomycetota > Streptomyces)
Genes are placed on KEGG's reference pathway by orthology. The organism may not use every step.
Only part of this genome's gene assignments is listed here.

[Reactions]
L-Selenocysteine => L-Alanine + Hydrogen selenide. L-Selenocysteine + Reduced acceptor <=> Hydrogen selenide + L-Alanine + Acceptor (R03599, EC 4.4.1.16). Catalysed by cysteine desulfurase / selenocysteine lyase: OH133_29985.
Selenate => Adenylyl selenate. ATP + Selenate <=> Diphosphate + Adenylyl selenate (R04929, EC 2.7.7.4). Catalysed by sulfate adenylyltransferase subunit 2: cysD (OH133_06075).
Selenohomocysteine => L-Selenomethionine. Selenohomocysteine + 5-Methyltetrahydropteroyltri-L-glutamate <=> L-Selenomethionine + Tetrahydropteroyltri-L-glutamate (R09365, EC 2.1.1.13). Catalysed by 5-methyltetrahydrofolate--homocysteine methyltransferase: metH (OH133_31220).
L-Selenomethionine => Selenomethionyl-tRNA(Met). ATP + L-Selenomethionine + tRNA(Met) <=> AMP + Diphosphate + Selenomethionyl-tRNA(Met) (R04773, EC 6.1.1.10). Catalysed by methionyl-tRNA synthetase: metG (OH133_19890).
Selenite => Hydrogen selenide. Hydrogen selenide + 3 NADP+ + 3 H2O <=> Selenite + 3 NADPH + 5 H+ (R03596, EC 1.8.1.9). Catalysed by thioredoxin reductase (NADPH): trxB (OH133_03345), trxB (OH133_08480), trxB (OH133_19350).
Methylselenic acid => Methaneselenol. 2 NADPH + 2 H+ + Methylselenic acid <=> 2 NADP+ + 2 H2O + Methaneselenol (R09372, EC 1.8.1.9). Catalysed by thioredoxin reductase (NADPH): trxB.

The pathway described above: Selenocompound metabolism - Streptomyces sp. VB1
KEGG pathway stvb00450
Class: Metabolism > Metabolism of other amino acids
